Cardiolipin Biosynthesis CL(16:1(9Z)/20:3(8Z,11Z,14Z)/20:4(5Z,8Z,11Z,14Z)/20:4(8Z,11Z,14Z,17Z)) (SMP0084361, PW085379)

Organism: Caenorhabditis elegans
Category: Metabolic

Steps:
1. NADH + Dihydroxyacetone phosphate + Hydrogen Ion => NAD + Glycerol 3-phosphate; enzyme: Glycerol-3-phosphate dehydrogenase [NAD(+)], cytoplasmic (gpdh-2)
2. Palmitoleyl-CoA + Glycerol 3-phosphate => Coenzyme A + LPA(16:1(9Z)/0:0); enzyme: Probable glycerol-3-phosphate acyltransferase, mitochondrial (acl-6)
3. LPA(16:1(9Z)/0:0) + Dihomo-gamma-Linolenoyl-CoA => Coenzyme A + PA(16:1(9Z)/20:3(8Z,11Z,14Z)); enzyme: Putative 1-acyl-sn-glycerol-3-phosphate acyltransferase acl-1 (acl-1)
4. Transport: PA(16:1(9Z)/20:3(8Z,11Z,14Z)) [Mitochondrial Outer Membrane] => PA(16:1(9Z)/20:3(8Z,11Z,14Z)) [Mitochondrial Inner Membrane]
5. Cytidine triphosphate + PA(16:1(9Z)/20:3(8Z,11Z,14Z)) => CDP-DG(16:1(9Z)/20:3(8Z,11Z,14Z)) + Pyrophosphate; enzyme: Phosphatidate cytidylyltransferase (cdgs-1); EC 2.7.7.41
6. CDP-DG(16:1(9Z)/20:3(8Z,11Z,14Z)) + Glycerol 3-phosphate => Cytidine monophosphate + PGP(16:1(9Z)/20:3(8Z,11Z,14Z)); enzyme: CDP-diacylglycerol--glycerol-3-phosphate 3-phosphatidyltransferase (pgs-1); EC 2.7.8.5
7. Water + PGP(16:1(9Z)/20:3(8Z,11Z,14Z)) => PG(16:1(9Z)/20:3(8Z,11Z,14Z)) + Phosphate; enzyme: Uncharacterized protein (F13D11.3)
8. PG(16:1(9Z)/20:3(8Z,11Z,14Z)) + CDP-DG(20:4(5Z,8Z,11Z,14Z)/20:4(8Z,11Z,14Z,17Z)) => Cytidine monophosphate + CL(16:1(9Z)/20:3(8Z,11Z,14Z)/20:4(5Z,8Z,11Z,14Z)/20:4(8Z,11Z,14Z,17Z)); enzyme: Probable cardiolipin synthase (CMP-forming) (crls-1)

Linked pathways:
Glycolysis via Dihydroxyacetone phosphate

Proteins:
Probable glycerol-3-phosphate dehydrogenase 2 (gpdh-2, P34517); Probable cardiolipin synthase (CMP-forming) (crls-1, O01916); Uncharacterized protein (F13D11.3, Q19388); CDP-diacylglycerol--glycerol-3-phosphate 3-phosphatidyltransferase (pgs-1, Q9BL79); Phosphatidate cytidylyltransferase (cdgs-1, P53439); Putative 1-acyl-sn-glycerol-3-phosphate acyltransferase acl-1 (acl-1, Q93841); Probable glycerol-3-phosphate acyltransferase, mitochondrial (acl-6, Q22949)

Metabolites:
CDP-DG(16:1(9Z)/20:3(8Z,11Z,14Z)); CDP-DG(20:4(5Z,8Z,11Z,14Z)/20:4(8Z,11Z,14Z,17Z)); CL(16:1(9Z)/20:3(8Z,11Z,14Z)/20:4(5Z,8Z,11Z,14Z)/20:4(8Z,11Z,14Z,17Z)); Coenzyme A; Cytidine monophosphate; Cytidine triphosphate; Dihomo-gamma-Linolenoyl-CoA; Dihydroxyacetone phosphate; Glycerol 3-phosphate; Hydrogen Ion; LPA(16:1(9Z)/0:0); NAD; NADH; PA(16:1(9Z)/20:3(8Z,11Z,14Z)); PG(16:1(9Z)/20:3(8Z,11Z,14Z)); PGP(16:1(9Z)/20:3(8Z,11Z,14Z)); Palmitoleyl-CoA; Phosphate; Pyrophosphate; Water

Summary:
Cardiolipin (CL) is an important component of the inner mitochondrial membrane where it constitutes about 20% of the total lipid composition. It is essential for the optimal function of numerous enzymes that are involved in mitochondrial energy metabolism (Wikipedia). Cardiolipin biosynthesis occurs mainly in the mitochondria, but there also exists an alternative synthesis route for CDP-diacylglycerol that takes place in the endoplasmic reticulum. This second route may supplement this pathway. All membrane-localized enzymes are coloured dark green in the image. First, dihydroxyacetone phosphate (or glycerone phosphate) from glycolysis is used by the cytosolic enzyme glycerol-3-phosphate dehydrogenase [NAD(+)] to synthesize sn-glycerol 3-phosphate. Second, the mitochondrial outer membrane enzyme glycerol-3-phosphate acyltransferase esterifies an acyl-group to the sn-1 position of sn-glycerol 3-phosphate to form 1-acyl-sn-glycerol 3-phosphate (lysophosphatidic acid or LPA). Third, the enzyme 1-acyl-sn-glycerol-3-phosphate acyltransferase converts LPA into phosphatidic acid (PA or 1,2-diacyl-sn-glycerol 3-phosphate) by esterifying an acyl-group to the sn-2 position of the glycerol backbone. PA is then transferred to the inner mitochondrial membrane to continue cardiolipin synthesis. Fourth, magnesium-dependent phosphatidate cytidylyltransferase catalyzes the conversion of PA into CDP-diacylglycerol. Fifth, CDP-diacylglycerol--glycerol-3-phosphate 3-phosphatidyltransferase synthesizes phosphatidylglycerophosphate (PGP). Sixth, phosphatidylglycerophosphatase and protein-tyrosine phosphatase dephosphorylates PGP to form phosphatidylglycerol (PG). Last, cardiolipin synthase catalyzes the synthesis of cardiolipin by transferring a phosphatidyl group from a second CDP-diacylglycerol to PG.